Murein Recycling in Escherichia coli O16:H48 (genome 2605619.6)
Subsystem of BiGGr 2605619_6, a genome-scale metabolic model of Escherichia coli O16:H48 (genome 2605619.6). It holds 5 reactions and 5 genes.
The model file names no subsystems; reactions are grouped by the subsystem or pathway that their identifiers have in BiGG, VMH, KEGG or MetaCyc, so a group may be only a fragment of its pathway.

1. N-acetylglucosamine kinase (ACGAMK), EC 2.7.1.59
   N-acetyl-D-glucosamine + ATP(4-) => N-acetyl-D-glucosamine 6-phosphate(2-) + ADP(3-) + hydron  (cytosol)
   Genes: KBFNKLDD_02605

2. L-alanyl-gamma-glutamate epimerase (ALAGLUE), EC 5.1.1.20
   L-alanyl-D-glutamate(1-) <=> L-alanyl-L-glutamate(1-)  (cytosol)
   Genes: KBFNKLDD_02393

3. L-alanyl-gamma-L-glutamate peptidase (LALGP), EC 3.4.13.18
   L-alanyl-L-glutamate(1-) + H2O => L-alanine + L-glutamate(1-)  (cytosol)
   Genes: KBFNKLDD_03521

4. 1,6-anhydrous-N-Acetylmuramate kinase (ANHMK)
   1,6-anhydro-N-acetyl-beta-muramate + ATP(4-) + H2O => N-acetyl-beta-muramate 6-phosphate + ADP(3-) + hydron  (cytosol)
   Genes: KBFNKLDD_02073

5. D-alanine-D-alanine dipeptidase (ALAALAD), EC 3.4.13.22
   D-alanyl-D-alanine zwitterion + H2O => 2 D-alanine  (cytosol)
   Genes: KBFNKLDD_02229

Genes: KBFNKLDD_02605, KBFNKLDD_02393, KBFNKLDD_03521, KBFNKLDD_02073, KBFNKLDD_02229